Fatty acid biosynthesis in [Clostridium] sp. CAG:245 & CIM:MAG 941 (metagenomic species pangenome msp_0546)
Subsystem of Gut microbiome atlas model msp_0546, a genome-scale metabolic model of [Clostridium] sp. CAG:245 & CIM:MAG 941 (metagenomic species pangenome msp_0546). It holds 46 reactions.
The model file names no subsystems; reactions are grouped by the subsystem or pathway that their identifiers have in BiGG, VMH, KEGG or MetaCyc, so a group may be only a fragment of its pathway.

- ATP + Acetyl-CoA + H2CO3 ⇌ ADP + Phosphate + H+ + Malonyl-CoA in the cytosol. Acetyl-CoA:carbon-dioxide ligase (ADP-forming) (EC 6.4.1.2), no gene assigned.
- Malonyl-CoA + ACP ⇌ CoA + Malonyl-acyl-carrierprotein- in the cytosol. malonyl-ACP:[acyl-carrier-protein] transferase (EC 2.3.1.0, 2.3.1.39, 2.3.1.85, 2.3.1.86), no gene assigned.
- H+ + Octanoyl-ACP + Malonyl-acyl-carrierprotein- → CO2 + 3-oxodecanoyl-acp + ACP in the cytosol. Octanoyl-[acyl-carrier protein]:malonyl-[acyl-carrier-protein] (EC 2.3.1.41, 2.3.1.85, 2.3.1.86, 2.3.1.179, 2.3.1.180), no gene assigned.
- NADPH + H+ + 3-oxodecanoyl-acp → NADP + (R)-3-Hydroxydecanoyl-[acyl-carrier protein] in the cytosol. (3R)-3-Hydroxydecanoyl-[acyl-carrier-protein]:NADP+ oxidoreductase (EC 1.1.1.100, 2.3.1.85, 2.3.1.86), no gene assigned.
- (R)-3-Hydroxydecanoyl-[acyl-carrier protein] ⇌ H2O + (2E)-Decenoyl-[acp] in the cytosol. (3R)-3-Hydroxybutanoyl-[acyl-carrier-protein] hydro-lyase (EC 2.3.1.85, 2.3.1.86, 4.2.1.58, 4.2.1.60, 4.2.1.61), no gene assigned.
- NADH + H+ + (2E)-Decenoyl-[acp] → NAD + Decanoyl-ACP in the cytosol. Decanoyl-[acyl-carrier protein]:malonyl-CoA (EC 1.3.1.9, 2.3.1.86), no gene assigned.
- H+ + Decanoyl-ACP + Malonyl-acyl-carrierprotein- → CO2 + 3-oxododecanoyl-acp + ACP in the cytosol. Decanoyl-[acyl-carrier protein]:malonyl-[acyl-carrier-protein] (EC 2.3.1.41, 2.3.1.85, 2.3.1.86, 2.3.1.179, 2.3.1.180), no gene assigned.
- NADPH + H+ + 3-oxododecanoyl-acp → NADP + D-3-Hydroxydodecanoyl-[acp] in the cytosol. (3R)-3-Hydroxydodecanoyl-[acyl-carrier-protein]:NADP+ oxidoreductase (EC 1.1.1.100, 2.3.1.85, 2.3.1.86), no gene assigned.
- D-3-Hydroxydodecanoyl-[acp] ⇌ H2O + (2E)-Dodecenoyl-[acp] in the cytosol. (3R)-3-Hydroxybutanoyl-[acyl-carrier-protein] hydro-lyase (EC 2.3.1.85, 2.3.1.86, 4.2.1.58, 4.2.1.60, 4.2.1.61), no gene assigned.
- NADH + H+ + (2E)-Dodecenoyl-[acp] → NAD + Dodecanoyl-ACP in the cytosol. Dodecanoyl-[acyl-carrier protein]:malonyl-CoA (EC 1.3.1.9, 2.3.1.86), no gene assigned.
- H+ + Dodecanoyl-ACP + Malonyl-acyl-carrierprotein- → CO2 + 3-oxotetradecanoyl-acp + ACP in the cytosol. dodecanoyl-[acyl-carrier-protein]:malonyl-[acyl-carrier-protein] (EC 2.3.1.41, 2.3.1.85, 2.3.1.86, 2.3.1.179, 2.3.1.180), no gene assigned.
- NADPH + H+ + 3-oxotetradecanoyl-acp → NADP + HMA in the cytosol. (3R)-3-Hydroxytetradecanoyl-[acyl-carrier-protein]:NADP+ (EC 1.1.1.100, 2.3.1.85, 2.3.1.86), no gene assigned.
- HMA ⇌ H2O + (2E)-Tetradecenoyl-[acp] in the cytosol. (3R)-3-Hydroxypalmitoyl-[acyl-carrier-protein] hydro-lyase (EC 2.3.1.85, 2.3.1.86, 4.2.1.61), no gene assigned.
- NADH + H+ + (2E)-Tetradecenoyl-[acp] → NAD + Myristoyl-ACP in the cytosol. Tetradecanoyl-[acyl-carrier protein]:malonyl-CoA (EC 1.3.1.9, 2.3.1.86), no gene assigned.
- H+ + Myristoyl-ACP + Malonyl-acyl-carrierprotein- → CO2 + 3-oxohexadecanoyl-acp + ACP in the cytosol. Tetradecanoyl-[acyl-carrier protein]:malonyl-[acyl-carrier-protein] (EC 2.3.1.41, 2.3.1.85, 2.3.1.86, 2.3.1.179, 2.3.1.180), no gene assigned.
- NADPH + H+ + 3-oxohexadecanoyl-acp → NADP + R-3-hydroxypalmitoyl-acyl-carrierprotein- in the cytosol. (3R)-3-Hydroxypalmitoyl-[acyl-carrier-protein]:NADP+ oxidoreductase (EC 1.1.1.100, 2.3.1.85, 2.3.1.86), no gene assigned.
- R-3-hydroxypalmitoyl-acyl-carrierprotein- ⇌ H2O + (2E)-Hexadecenoyl-[acp] in the cytosol. (3R)-3-Hydroxypalmitoyl-[acyl-carrier-protein] hydro-lyase (EC 2.3.1.85, 2.3.1.86, 4.2.1.61), no gene assigned.
- NADH + H+ + (2E)-Hexadecenoyl-[acp] → NAD + hexadecanoyl-acp in the cytosol. Hexadecanoyl-[acyl-carrier protein]:malonyl-CoA (EC 1.3.1.9, 2.3.1.86), no gene assigned.
- NADPH + H+ + (2E)-Hexadecenoyl-[acp] → NADP + hexadecanoyl-acp in the cytosol. Hexadecanoyl-[acyl-carrier protein:malonyl-CoA (EC 1.3.1.10, 2.3.1.85), no gene assigned.
- NADPH + H+ + (2E)-Tetradecenoyl-[acp] → NADP + Myristoyl-ACP in the cytosol. Tetradecanoyl-[acyl-carrier protein]:malonyl-CoA (EC 1.3.1.10, 2.3.1.85), no gene assigned.
- H2O + Dodecanoyl-ACP → H+ + ddca + ACP in the cytosol. Dodecanoyl-[acyl-carrier-protein] hydrolase (EC 3.1.2.21, 3.1.2.14), no gene assigned.
- NADPH + H+ + (2E)-Dodecenoyl-[acp] → NADP + Dodecanoyl-ACP in the cytosol. Dodecanoyl-[acyl-carrier protein]: malonyl-CoA (EC 1.3.1.10, 2.3.1.85), no gene assigned.
- H2O + Decanoyl-ACP → H+ + Decanoate + ACP in the cytosol. fatty-acyl-ACP hydrolase (EC 3.1.2.14, 3.1.2.-), no gene assigned.
- NADPH + H+ + (2E)-Decenoyl-[acp] → NADP + Decanoyl-ACP in the cytosol. Decanoyl-[acyl-carrier protein]:malonyl-CoA (EC 1.3.1.10, 2.3.1.85), no gene assigned.
- H+ + Butyryl-ACP + Malonyl-acyl-carrierprotein- → CO2 + 3-Oxohexanoyl-[acp] + ACP in the cytosol. butyryl-[acyl-carrier protein]:malonyl-[acyl-carrier-protein] (EC 2.3.1.41, 2.3.1.85, 2.3.1.86, 2.3.1.179, 2.3.1.180), no gene assigned.
- NADPH + H+ + 3-Oxohexanoyl-[acp] → NADP + D-3-Hydroxyhexanoyl-[acp] in the cytosol. (3R)-3-Hydroxyhexanoyl-[acyl-carrier-protein]:NADP+ oxidoreductase (EC 1.1.1.100, 2.3.1.85, 2.3.1.86), no gene assigned.
- D-3-Hydroxyhexanoyl-[acp] ⇌ H2O + (2E)-Hexenoyl-[acp] in the cytosol. (3R)-3-Hydroxybutanoyl-[acyl-carrier-protein] hydro-lyase (EC 2.3.1.85, 2.3.1.86, 4.2.1.58), no gene assigned.
- NADH + H+ + (2E)-Hexenoyl-[acp] → NAD + Hexanoyl-ACP in the cytosol. Hexanoyl-[acyl-carrier protein]:malonyl-CoA (EC 1.3.1.9, 2.3.1.86), no gene assigned.
- H+ + Hexanoyl-ACP + Malonyl-acyl-carrierprotein- → CO2 + 3-oxooctanoyl-acp + ACP in the cytosol. hexanoyl-[acyl-carrier protein]:malonyl-[acyl-carrier-protein] (EC 2.3.1.41, 2.3.1.85, 2.3.1.86, 2.3.1.179, 2.3.1.180), no gene assigned.
- NADPH + H+ + 3-oxooctanoyl-acp → NADP + (R)-3-Hydroxyoctanoyl-[acyl-carrier protein] in the cytosol. (3R)-3-Hydroxyoctanoyl-[acyl-carrier-protein]:NADP+ oxidoreductase (EC 1.1.1.100, 2.3.1.85, 2.3.1.86), no gene assigned.
- (R)-3-Hydroxyoctanoyl-[acyl-carrier protein] ⇌ H2O + (2E)-Octenoyl-[acp] in the cytosol. (3R)-3-Hydroxybutanoyl-[acyl-carrier-protein] hydro-lyase (EC 2.3.1.85, 2.3.1.86, 4.2.1.58, 4.2.1.59, 4.2.1.61), no gene assigned.
- NADH + H+ + (2E)-Octenoyl-[acp] → NAD + Octanoyl-ACP in the cytosol. Octanoyl-[acyl-carrier protein]:malonyl-CoA (EC 1.3.1.9, 2.3.1.86), no gene assigned.
- H2O + Octanoyl-ACP → H+ + octanoate + ACP in the cytosol. fatty-acyl-ACP hydrolase (EC 3.1.2.14, 3.1.2.-), no gene assigned.
- NADPH + H+ + (2E)-Octenoyl-[acp] → NADP + Octanoyl-ACP in the cytosol. Octanoyl-[acyl-carrier protein]:malonyl-CoA (EC 1.3.1.10, 2.3.1.85), no gene assigned.
- NADPH + H+ + (2E)-Hexenoyl-[acp] → NADP + Hexanoyl-ACP in the cytosol. Hexanoyl-[acyl-carrier protein]:oxoacyl- and enoyl-reducing and (EC 1.3.1.10, 2.3.1.85), no gene assigned.
- H+ + Malonyl-acyl-carrierprotein- + Acetyl-ACP → CO2 + Acetoacetyl-ACP + ACP in the cytosol. Acyl-[acyl-carrier-protein]:malonyl-[acyl-carrier-protein] (EC 2.3.1.41, 2.3.1.85, 2.3.1.86, 2.3.1.179, 2.3.1.180), no gene assigned.
- NADP + (R)-3-Hydroxybutanoyl-[acyl-carrier protein] ⇌ NADPH + H+ + Acetoacetyl-ACP in the cytosol. (3R)-3-Hydroxybutanoyl-[acyl-carrier protein]:NADP+ oxidoreductase (EC 1.1.1.100, 2.3.1.85, 2.3.1.86), no gene assigned.
- ATP + CoA + H+ + Palmitate → PPi + AMP + Palmitoyl-CoA in the cytosol. Palmitate:CoA ligase (AMP-forming) (EC 6.2.1.3), no gene assigned.
- (R)-3-Hydroxybutanoyl-[acyl-carrier protein] ⇌ H2O + But-2-enoyl-[acyl-carrier protein] in the cytosol. (3R)-3-Hydroxybutanoyl-[acyl-carrier-protein] hydro-lyase (EC 4.2.1.58), no gene assigned.
- NADH + H+ + But-2-enoyl-[acyl-carrier protein] → NAD + Butyryl-ACP in the cytosol. Butyryl-[acyl-carrier protein]:malonyl-CoA (EC 1.3.1.9, 2.3.1.86), no gene assigned.
- NADPH + H+ + But-2-enoyl-[acyl-carrier protein] → NADP + Butyryl-ACP in the cytosol. Butyryl-[acyl-carrier protein]:malonyl-CoA (EC 1.3.1.10), no gene assigned.
- H2O + Octadecenoyl-ACP → H+ + Oleate + ACP in the cytosol. Oleoyl-[acyl-carrier-protein] hydrolase (EC 3.1.2.14), no gene assigned.
- NADPH + H+ + 3-Oxostearoyl-[acp] → NADP + 3-Hydroxystearoyl-[acp] in the cytosol. 3oxoacyl-acp reductase (c18:0) (EC 1.1.1.100), no gene assigned.
- H2O + (2E)-Octadecenoyl-[acp] → 3-Hydroxystearoyl-[acp] in the cytosol. 3hydroxyacyl-acp dehydratase (c18:0) (EC 4.2.1.-), no gene assigned.
- NADH + H+ + (2E)-Octadecenoyl-[acp] → NAD + Stearoyl-[acyl-carrier protein] in the cytosol. rxn07579 (EC 1.3.1.-), no gene assigned.
- H2O + Octadecanoyl-ACP → H+ + ocdca + ACP in the cytosol. fatty-acyl-ACP hydrolase (EC 3.1.2.14), no gene assigned.